AGORA2 Stenotrophomonas maltophilia PML168: Transport, extracellular
Organism: Stenotrophomonas maltophilia PML168
3 reactions.

reaction | equation | compartment | EC | gene rule | PMID
BOCBNLEUtex: N(alpha)-Benzyloxycarbonyl-L-leucine diffusion extracellular to periplasm | N(alpha)-Benzyloxycarbonyl-L-leucine [extracellular space] <=> N(alpha)-Benzyloxycarbonyl-L-leucine [periplasm] | several | - | - | -
BZAMtex: Benzamide diffusion extracellular to periplasm | Benzamide [extracellular space] <=> Benzamide [periplasm] | several | - | - | -
TLNtex: Toluene diffusion extracellular to periplasm | Toluene [extracellular space] <=> Toluene [periplasm] | several | - | - | -